# Methane metabolism - Clostridium felsineum DSM 793
KEGG pathway caun00680
Organism: Clostridium felsineum DSM 793 (Prokaryotes > Bacteria > Clostridia > Clostridium)
Derived from the reference map by orthology, which does not show that the pathway is active here.
Class: Metabolism > Energy metabolism

## Formaldehyde assimilation, ribulose monophosphate pathway (module M00345, complete in this genome)
(1) D-Ribulose 5-phosphate + Formaldehyde <=> D-arabino-Hex-3-ulose 6-phosphate (R05338, EC 4.1.2.43). Catalysed by 3-hexulose-6-phosphate synthase: hxlA (CLAUR_022850).
(2) D-arabino-Hex-3-ulose 6-phosphate <=> D-Fructose 6-phosphate (R05339, EC 5.3.1.27). Catalysed by 6-phospho-3-hexuloisomerase: hxlB (CLAUR_022840).
(3) D-Fructose 6-phosphate => D-Fructose 1,6-bisphosphate. ATP + D-Fructose 6-phosphate <=> ADP + D-Fructose 1,6-bisphosphate (R00756, EC 2.7.1.11). Catalysed by 6-phosphofructokinase 1: pfkA (CLAUR_020940).
(4) D-Fructose 1,6-bisphosphate <=> D-Glyceraldehyde 3-phosphate. D-Fructose 1,6-bisphosphate <=> Glycerone phosphate + D-Glyceraldehyde 3-phosphate (R01068, EC 4.1.2.13). Catalysed by fructose-bisphosphate aldolase, class I: fda (CLAUR_047470); fructose-bisphosphate aldolase, class II: fba (CLAUR_015260).

## Serine biosynthesis, glycerate-3P => serine (module M00020, partly present)
(1) 3-Phospho-D-glycerate => 3-Phosphonooxypyruvate. 3-Phospho-D-glycerate + NAD+ <=> 3-Phosphonooxypyruvate + NADH + H+ (R01513, EC 1.1.1.95). Catalysed by D-3-phosphoglycerate dehydrogenase / 2-oxoglutarate reductase: CLAUR_027890.
(2) 3-Phosphonooxypyruvate => O-Phospho-L-serine. Reaction R04173. No gene is listed for this step.
(3) O-Phospho-L-serine => L-Serine. O-Phospho-L-serine + H2O <=> L-Serine + Orthophosphate (R00582, EC 3.1.3.3). Catalysed by phosphoserine phosphatase: pspA_2 (CLAUR_036740).

## Further reactions
* Glycine => L-Serine. 5,10-Methylenetetrahydrofolate + Glycine + H2O <=> Tetrahydrofolate + L-Serine (R00945, EC 2.1.2.1). Catalysed by glycine hydroxymethyltransferase: glyA (CLAUR_002220).
* Hydroxypyruvate => D-Glycerate. D-Glycerate + NAD+ <=> Hydroxypyruvate + NADH + H+ (R01388, EC 1.1.1.29). Catalysed by glycerate dehydrogenase: hpr (CLAUR_037150).
* 2-Phospho-D-glycerate <=> Phosphoenolpyruvate. 2-Phospho-D-glycerate <=> Phosphoenolpyruvate + H2O (R00658, EC 4.2.1.11). Catalysed by enolase 1/2/3: eno (CLAUR_017070).
* Acetate <=> Acetyl phosphate. ATP + Acetate <=> ADP + Acetyl phosphate (R00315, EC 2.7.2.1). Catalysed by acetate kinase: ackA (CLAUR_007810).
* Acetyl phosphate <=> Acetyl-CoA. Acetyl-CoA + Orthophosphate <=> CoA + Acetyl phosphate (R00230, EC 2.3.1.8). Catalysed by phosphate acetyltransferase: pta_1 (CLAUR_007820).
* (2R)-O-Phospho-3-sulfolactate => (2R)-3-Sulfolactate. (2R)-O-Phospho-3-sulfolactate + H2O <=> (2R)-3-Sulfolactate + Orthophosphate (R05789, EC 3.1.3.71). Catalysed by 2-phosphosulfolactate phosphatase: comB (CLAUR_034080).
* D-Fructose 1,6-bisphosphate => D-Fructose 6-phosphate. D-Fructose 1,6-bisphosphate + H2O <=> D-Fructose 6-phosphate + Orthophosphate (R00762, EC 3.1.3.11). Catalysed by fructose-1,6-bisphosphatase II: glpX (CLAUR_012110); fructose-1,6-bisphosphatase III: fbp (CLAUR_004260).
* CO2 <=> CO. CO + H2O + 2 Oxidized ferredoxin <=> CO2 + 2 Reduced ferredoxin + 2 H+ (R07157, EC 1.2.7.4). Catalysed by anaerobic carbon-monoxide dehydrogenase catalytic subunit: cooS2 (CLAUR_020030), cooS1 (CLAUR_026960).
* L-Serine => 5,10-Methylenetetrahydromethanopterin. L-Serine + 5,6,7,8-Tetrahydromethanopterin <=> 5,10-Methylenetetrahydromethanopterin + Glycine + H2O (R09099, EC 2.1.2.1). Catalysed by glycine hydroxymethyltransferase: glyA.
* 2-Phospho-D-glycerate <=> 3-Phospho-D-glycerate (R01518, EC 5.4.2.11, 5.4.2.12). Catalysed by 2,3-bisphosphoglycerate-dependent phosphoglycerate mutase: gpmA (CLAUR_040520); 2,3-bisphosphoglycerate-independent phosphoglycerate mutase: gpmI (CLAUR_017080).
* Pyruvate => Phosphoenolpyruvate. ATP + Pyruvate + H2O <=> AMP + Phosphoenolpyruvate + Orthophosphate (R00199, EC 2.7.9.2). Catalysed by pyruvate, water dikinase: CLAUR_015490, CLAUR_015530.
* S-(Hydroxymethyl)glutathione => S-Formylglutathione. S-(Hydroxymethyl)glutathione + NAD+ <=> S-Formylglutathione + NADH + H+ (R06983, EC 1.1.1.284). Catalysed by S-(hydroxymethyl)glutathione dehydrogenase / alcohol dehydrogenase: adh (CLAUR_031890).

## Modules complete in this genome
* Formaldehyde assimilation, ribulose monophosphate pathway (M00345)
